AGORA2 Cutibacterium acnes HL056PA1: genome-scale metabolic model of Cutibacterium acnes HL056PA1 (version 2.01)
AGORA2 reconstructs the metabolism of human-associated microbes: drafts from KBase/ModelSEED refined with the DEMETER pipeline (Heinken et al. 2023, PMID 36658342).

The model has 2341 reactions, 2122 metabolites and 1131 genes. Metabolites by compartment: cytosol 1659, extracellular space 463.

Subsystems (reactions, genes):
- Exchange/demand reaction: 482, 112
- Transport, extracellular: 462, 123
- Drug metabolism: 171, 2
- Glycerophospholipid metabolism: 160, 68
- Fatty acid synthesis: 117, 10
- Nucleotide interconversion: 72, 47
- Cell wall biosynthesis: 51, 26
- Glycolysis/gluconeogenesis: 34, 54
- Valine, leucine, and isoleucine metabolism: 32, 28
- Xenobiotics metabolism: 31, 27
- Folate metabolism: 30, 31
- Vitamin B12 metabolism: 28, 29
- Arginine and proline metabolism: 26, 30
- Reactions with no subsystem: 23, 54
- Pentose phosphate pathway: 22, 30
- Citric acid cycle: 21, 25
- Pyruvate metabolism: 21, 27
- Ubiquinone and other terpenoid-quinone biosynthesis: 20, 9
- Fructose and mannose metabolism: 19, 47
- Histidine metabolism: 19, 23
- Pentose and glucuronate interconversions: 18, 27
- Peptide metabolism: 18, 5
- Flavonoid, isoflavonoid, and polyphenol metabolism: 18, 19
- Terpenoid backbone biosynthesis: 18, 16
- Methionine and cysteine metabolism: 17, 20
- Glycine, serine, alanine, and threonine metabolism: 17, 27
- NAD metabolism: 17, 25
- Pyrimidine catabolism: 16, 18
- Aminosugar metabolism: 15, 23
- Starch and sucrose metabolism: 15, 20
- Thiamine metabolism: 14, 23
- Lysine metabolism: 13, 16
- Purine catabolism: 13, 15
- Miscellaneous: 13, 20
- Vitamin B2 metabolism: 13, 13
- Alanine and aspartate metabolism: 12, 14
- Purine synthesis: 11, 12
- Phenylalanine metabolism: 11, 18
- CoA synthesis: 10, 11
- Propanoate metabolism: 10, 17
- Tyrosine metabolism: 10, 20
- Tryptophan metabolism: 10, 13
- Pyrimidine synthesis: 10, 12
- Heme synthesis: 10, 11
- Inositol phosphate metabolism: 9, 14
- Urea cycle: 9, 10
- Vitamin B6 metabolism: 8, 11
- Sphingolipid metabolism: 8, 5
- Galactose metabolism: 8, 13
- Glutamate metabolism: 8, 12
- Glyoxylate and dicarboxylate metabolism: 6, 5
- Beta-alanine metabolism: 6, 8
- Sulfur metabolism: 6, 9
- Biotin metabolism: 5, 5
- Glutathione metabolism: 5, 9
- N-glycan degradation: 5, 6
- Unassigned: 5, 21
- Nucleotide salvage pathway: 4, 7
- Others: 4, 14
- Phenylpropanoid biosynthesis: 4, 2
- Cholesterol metabolism: 4, 3
- Squalene and cholesterol synthesis: 4, 6
- Zeatin biosynthesis: 3, 3
- Fatty acid oxidation: 3, 4
- Nucleotide sugar metabolism: 3, 5
- Bile acid metabolism: 3, 3
- Methane metabolism: 3, 2
- Lipopolysaccharide biosynthesis: 3, 4
- Isoquinoline alkaloid biosynthesis: 3, 4
- Plant polysaccharide degradation: 2, 4
- Butanoate metabolism: 2, 1
- Atrazine degradation: 2, 2
- Oxidative phosphorylation: 2, 6
- Cyanoamino acid metabolism: 2, 5
- tRNA Charging: 2, 3
- Tetrahydrobiopterin metabolism: 2, 2
- Limonene and pinene degradation: 2, 2
- Vitamin A metabolism: 2, 7
- ROS detoxification: 2, 6
- Carbon fixation pathways in prokaryotes: 1, 1
- Aminobenzoate degradation: 1, 4
- Polycyclic aromatic hydrocarbon degradation: 1, 1
- Ether lipid metabolism: 1, 1
- Stilbene, coumarine and lignin synthesis: 1, 2
- C5-branched dibasic acid metabolism: 1, 2
- Benzoate degradation: 1, 1
- Toluene degradation: 1, 1
- Nicotine degradation: 1, 1
- Steroid metabolism: 1, 3
- Alkaloid synthesis: 1, 1
- Heparan sulfate degradation: 1, 1
- Geraniol degradation: 1, 2
- Glycosphingolipid metabolism: 1, 2
- Ascorbate and aldarate metabolism: 1, 2
- Histone phosphorylation: 1, 2
- Nitrogen metabolism: 1, 1
- Oxalate metabolism: 1, 2
- Carbon fixation in photosynthetic organisms: 1, 1
- Taurine and hypotaurine metabolism: 1, 2
- CoA catabolism: 1, 1
- Bile acid synthesis: 1, 6